Genome-scale model of Yarrowia lipolytica W29 (yhong075-sketch/iyali26_gem): Nitrogen metabolism
Organism: Yarrowia lipolytica
4 reactions and 1 gene.

- H2O + carbon dioxide <=> H+_p+1 + bicarbonate in the mitochondria. bicarbonate formation (EC 4.2.1.1), no gene assigned.
- H2O + carbon dioxide <=> H+_p+1 + bicarbonate in the cytoplasm. bicarbonate formation (EC 4.2.1.1), encoded by YALI1_F28274g.
- H+_p+1 + bicarbonate <=> H2O + carbon dioxide in the cytoplasm. carbonate hydro-lyase (carbon-dioxide-forming); carbonic acid hydro-lyase (EC 4.2.1.1), encoded by YALI1_F28274g.
- H2O + carbon dioxide => H+_p+1 + bicarbonate in the extracellular. bicarbonate formation (EC 4.2.1.1), no gene assigned. Closed in the default model.